One subsystem of 777.26 (emmamglass/Bacterial_Pathogens_GENRE_Database), a genome-scale metabolic model of Coxiella burnetii: 17 reactions and 18 genes.
The model file names no subsystems; reactions are grouped by the subsystem or pathway that their identifiers have in BiGG, VMH, KEGG or MetaCyc, so a group may be only a fragment of its pathway.
Gene identifiers with a prefix, such as cbu:CBU_0010, appear to be sequence matches in KEGG and can belong to other species.

- Shikimate + NADP ⇌ 3-Dehydroshikimate + NADPH + H+ in the cytosol. Shikimate 5-Dehydrogenase (EC 1.1.1.25, 1.1.1.282), encoded by cbu:CBU_0010.
- 5-Dehydroquinate ⇌ H2O + 3-Dehydroshikimate in the cytosol. 3-DEHYDROQUINATE-DEHYDRATASE-RXN (EC 4.2.1.10), encoded by cbu:CBU_2075.
- Pretyrosine + H+ → L-Phenylalanine + H2O + CO2 in the cytosol. L-Arogenate hydro-lyase (decarboxylating) (EC 4.2.1.51, 4.2.1.91), encoded by bub:BW23_1601 or nba:CUN60_07300.
- Prephenate + H+ → Phenylpyruvate + H2O + CO2 in the cytosol. Prephenate Dehydratase (EC 4.2.1.51, 4.2.1.91), encoded by bub:BW23_1601 or nba:CUN60_07300.
- NAD + Prephenate → p-hydroxyphenylpyruvate + NADH + CO2 in the cytosol. Prephenate Dehydrogenase (EC 1.3.1.12), encoded by oah:DR92_4314.
- ATP + Shikimate ⇌ 3-phosphoshikimate + ADP + H+ in the cytosol. ATP:shikimate 3-phosphotransferase (EC 2.7.1.71), encoded by cbu:CBU_1892 or llo:LLO_1636.
- Phosphoenolpyruvate + 3-phosphoshikimate → Phosphate + 5-O--1-Carboxyvinyl-3-phosphoshikimate in the cytosol. 3-Phosphoshikimate 1-Carboxyvinyltransferase (EC 2.5.1.19), encoded by cbu:CBU_0526.
- 5-O--1-Carboxyvinyl-3-phosphoshikimate → Phosphate + Chorismate in the cytosol. Chorismate Synthase (EC 4.2.3.5), encoded by cbu:CBU_0874.
- Chorismate + L-Glutamine → Pyruvate + L-Glutamate + H+ + Anthranilate in the cytosol. ANS (EC 4.1.3.27), encoded by cbu:CBU_1152 or mbg:BN140_1507.
- Anthranilate + PRPP → PPi + N-5-phosphoribosyl-anthranilate + H+ in the cytosol. ANPRT (EC 2.4.2.18), encoded by daa:AKL17_1428 or sng:SNE_A10180.
- N-5-phosphoribosyl-anthranilate ⇌ 1-(2-carboxyphenylamino)-1-deoxyribulose 5-phosphate in the cytosol. Pra Isomerase (EC 5.3.1.24), encoded by cbu:CBU_1155.
- H+ + 1-(2-carboxyphenylamino)-1-deoxyribulose 5-phosphate → H2O + CO2 + Indoleglycerol phosphate in the cytosol. 1-(2-Carboxyphenylamino)-1-deoxy-D-ribulose-5-phosphate (EC 4.1.1.48), encoded by cbu:CBU_1154.
- Indoleglycerol phosphate ⇌ indol + Glyceraldehyde3-phosphate in the cytosol. (1S,2R)-1-C-(Indol-3-Yl)Glycerol 3-Phosphate D-Glyceraldehyde-3-Phosphate-Lyase (EC 4.1.2.8, 4.2.1.20), encoded by cbu:CBU_1156.
- L-Serine + indol → L-Tryptophan + H2O in the cytosol. L-Serine hydro-lyase (adding indoleglycerol-phosphate) (EC 4.2.1.122, 4.2.1.20), encoded by cbu:CBU_1156.
- NH3 + Chorismate → H2O + Pyruvate + H+ + Anthranilate in the cytosol. Chorismate Pyruvate-Lyase (Amino-Accepting; Anthranilate-Forming) (EC 4.1.3.27), encoded by cbu:CBU_1152 or mbg:BN140_1507.
- H2O + Phosphoenolpyruvate + D-Erythrose4-phosphate → Phosphate + DAHP in the cytosol. Dahpsyn-Rxn.N (EC 2.5.1.54, 4.1.2.15), encoded by cbs:COXBURSA331_A0957.
- DAHP → Phosphate + 5-Dehydroquinate in the cytosol. 3-Dehydroquinate-Synthase-Rxn.D (EC 4.2.3.4), encoded by cbu:CBU_1893.

Subsystem: Phenylalanine, tyrosine and tryptophan biosynthesis